Model Exported from COBRA Toolbox (emilpaulitz/PCM): MetaCyc:pyrimidine ribonucleosides salvage I
Organism: Arabidopsis thaliana
3 reactions and 4 genes.

1. ATP:cytidine 5'-phosphotransferase (R00513), EC 2.7.1.213, 2.7.1.48
   Adenosine 5-triphosphate + Cytidine => Adenosine 5-diphosphate + Cytidine 5-monophosphate + H+, proton  (chloroplast)
   Genes: UKL2 [At3g27190] or UK/UPRT1 [At5g40870]
   Note: Imported from aragem model, gpr from Uniprot

2. cytidine aminohydrolase (R01878), EC 3.5.4.5
   H2O, water + H+, proton + Cytidine => Ammonia + Uridine  (chloroplast)
   Genes: Potri.006G150600 or Potri.018G066400
   Note: Evidence and GPR from Uniprot or BRENDA

3. ATP:uridine 5'-phosphotransferase (R00964), EC 2.7.1.213, 2.7.1.48
   Adenosine 5-triphosphate + Uridine => Adenosine 5-diphosphate + H+, proton + Uridine 5-phosphate  (chloroplast)
   Genes: UKL2 [At3g27190] or UK/UPRT1 [At5g40870]
   Note: Imported from aragem model, gpr from Uniprot